Path2Models BMID000000140719: Styrene degradation
Organism: Halothermothrix orenii (strain H 168 / OCM 544 / DSM 9562)
1 reaction and 1 gene.
The model assigns no subsystems; reactions are grouped by the KEGG pathway of their KEGG reaction, so a group may be only a fragment of its pathway. Arrows are two-way because the pipeline did not curate directions.

1. R05551, EC 3.5.1.4, 3.5.1.49
   H2O + acrylamide <-> acrylate + NH4(+)  (intracellular)
   Genes: MetaCyc_GHB1_256_MONOMER